Pyrimidine synthesis in Streptococcus pneumoniae GA44386
Subsystem of AGORA2 Streptococcus pneumoniae GA44386, a genome-scale metabolic model of Streptococcus pneumoniae GA44386, version 2.01. It holds 22 reactions and 15 genes.

reaction | equation | compartment | EC | gene rule | PMID
CBPS: Carbamoyl-Phosphate Synthase (Glutamine-Hydrolysing) | 2 ATP + L-glutamine + H2O + Bicarbonate -> 2 ADP + Carbamoyl phosphate + L-glutamate + 2 H+ + phosphate | cytosol | 6.3.5.5 | 760824.3.909_1.peg or 760824.3.910_4.peg | -
ASPCT: aspartate carbamoyltransferase | L-aspartate + Carbamoyl phosphate -> N-Carbamoyl-L-aspartate + H+ + phosphate | cytosol | 2.1.3.2 | 760824.3.911_5.peg | -
DHORTS: Dihydroorotase | (S)-dihydroorotate + H2O <-> N-Carbamoyl-L-aspartate + H+ | cytosol | 3.5.2.3 | 760824.3.808_6.peg | -
CTPS2: CTP Synthase (Glutamine) | ATP + L-glutamine + H2O + UTP -> ADP + CTP + L-glutamate + 2 H+ + phosphate | cytosol | 6.3.4.2 | 760824.3.509_19.peg | -
DHORDfum: Fumarate dependent DHORD | (S)-dihydroorotate + Fumarate -> Orotate + Succinate | cytosol | 1.3.98.1 | 760824.3.748_9.peg | -
OROTPT: Orotidine-5-phosphate pyrophosphate phosphoribosyltransferase | Orotate + 5-Phospho-alpha-D-ribose 1-diphosphate -> Orotidine 5-phosphate + Diphosphate | cytosol | 2.4.2.10 | 760824.3.686_13.peg | -
OMPDC: Orotidine-5-Phosphate Decarboxylase | H+ + Orotidine 5-phosphate -> CO2 + UMP | cytosol | 4.1.1.23 | 760824.3.685_14.peg | -
URIK1: Uridine Kinase (ATP:Uridine) | ATP + Uridine -> ADP + H+ + UMP | cytosol | 2.7.1.213, 2.7.1.48 | CN34_RS07490 | -
URIK10: cytidine kinase (dCTP:Cytidine) | Cytidine + dCTP -> CMP + dCDP + H+ | cytosol | 2.7.1.48 | CN34_RS07490 | -
URIK11: cytidine kinase (dUTP:Cytidine) | Cytidine + dUTP -> CMP + dUDP + H+ | cytosol | 2.7.1.48 | CN34_RS07490 | -
URIK12: cytidine kinase (dATP:Cytidine) | Cytidine + dATP -> CMP + dADP + H+ | cytosol | 2.7.1.48 | CN34_RS07490 | -
URIK13: cytidine kinase (dGTP:Cytidine) | Cytidine + dGTP -> CMP + dGDP + H+ | cytosol | 2.7.1.48 | CN34_RS07490 | -
URIK14: cytidine kinase (dTTP:Cytidine) | Cytidine + dTTP -> CMP + dTDP + H+ | cytosol | 2.7.1.48 | CN34_RS07490 | -
URIK2: uridine kinase (GTP:Uridine) | GTP + Uridine -> GDP + H+ + UMP | cytosol | 2.7.1.48 | CN34_RS07490 | -
URIK3: uridine kinase (ITP:Uridine) | ITP(3-) + Uridine -> H+ + IDP(3-) + UMP | cytosol | 2.7.1.48 | CN34_RS07490 | -
URIK4: uridine kinase (UTP:Uridine) | Uridine + UTP -> H+ + UDP + UMP | cytosol | 2.7.1.48 | CN34_RS07490 | -
URIK5: uridine kinase (dCTP:Uridine) | dCTP + Uridine -> dCDP + H+ + UMP | cytosol | 2.7.1.48 | CN34_RS07490 | -
URIK6: uridine kinase (dUTP:Uridine) | dUTP + Uridine -> dUDP + H+ + UMP | cytosol | 2.7.1.48 | CN34_RS07490 | -
URIK7: uridine kinase (dATP:Uridine) | dATP + Uridine -> dADP + H+ + UMP | cytosol | 2.7.1.48 | CN34_RS07490 | -
URIK8: uridine kinase (dGTP:Uridine) | dGTP + Uridine -> dGDP + H+ + UMP | cytosol | 2.7.1.48 | CN34_RS07490 | -
URIK9: uridine kinase (dTTP:Uridine) | dTTP + Uridine -> dTDP + H+ + UMP | cytosol | 2.7.1.48 | CN34_RS07490 | -
YUMPS: yUMP synthetase | alpha-D-Ribose 5-phosphate + uracil <-> H2O + Pseudouridine 5-phosphate | cytosol | 4.2.1.70 | (CN34_RS11015 and CN34_RS07500) or (CN34_RS12315 and unknown genes and CN34_RS08665 and unknown gene and (CN34_RS04860 or CN34_RS06630)) | -

Genes: 760824.3.911_5.peg, 760824.3.909_1.peg, 760824.3.910_4.peg, 760824.3.509_19.peg, 760824.3.748_9.peg, 760824.3.808_6.peg, 760824.3.685_14.peg, 760824.3.686_13.peg, CN34_RS07490, CN34_RS11015, CN34_RS07500, CN34_RS12315, CN34_RS08665, CN34_RS04860, CN34_RS06630